A KEGG organism pathway
Organism: Teredinibacter turnerae (Prokaryotes > Bacteria > other Gammaproteobacteria > Teredinibacter) (part 7 of 8)
Projected from a reference pathway through KEGG orthologs, so not all of it need apply to this organism.

[Further reactions]
  5-Oxoproline <=> L-Glutamate. ATP + 5-Oxoproline + 2 H2O <=> ADP + Orthophosphate + L-Glutamate (R00251, EC 3.5.2.9). Catalysed by 5-oxoprolinase (ATP-hydrolysing) subunit A: TERTU_3205; 5-oxoprolinase (ATP-hydrolysing) subunit B: TERTU_3206.
  Propanoate <=> Propanoyl-CoA. ATP + Propanoate + CoA <=> AMP + Diphosphate + Propanoyl-CoA (R00925, EC 6.2.1.1). Catalysed by acetyl-CoA synthetase: acsA.
  Propanoate <=> Propanoyl phosphate. ATP + Propanoate <=> ADP + Propanoyl phosphate (R01353, EC 2.7.2.1). Catalysed by acetate kinase: ackA.
  D-Tagatose 6-phosphate <=> D-Tagatose 1,6-bisphosphate. D-Tagatose 6-phosphate + ATP <=> D-Tagatose 1,6-bisphosphate + ADP (R03236, EC 2.7.1.11). Catalysed by 6-phosphofructokinase 1: pfkA.
  D-Tagatose 6-phosphate <=> D-Tagatose 1,6-bisphosphate. CTP + D-Tagatose 6-phosphate <=> CDP + D-Tagatose 1,6-bisphosphate (R03237, EC 2.7.1.11). Catalysed by 6-phosphofructokinase 1: pfkA.
  D-Tagatose 6-phosphate <=> D-Tagatose 1,6-bisphosphate. UTP + D-Tagatose 6-phosphate <=> UDP + D-Tagatose 1,6-bisphosphate (R03238, EC 2.7.1.11). Catalysed by 6-phosphofructokinase 1: pfkA.
  D-Tagatose 6-phosphate <=> D-Tagatose 1,6-bisphosphate. ITP + D-Tagatose 6-phosphate <=> IDP + D-Tagatose 1,6-bisphosphate (R03239, EC 2.7.1.11). Catalysed by 6-phosphofructokinase 1: pfkA.
  myo-Inositol 4-phosphate <=> myo-Inositol. myo-Inositol 4-phosphate + H2O <=> myo-Inositol + Orthophosphate (R01186, EC 3.1.3.25). Catalysed by myo-inositol-1(or 4)-monophosphatase: TERTU_2651.
  Agmatine <=> N-Carbamoylputrescine. Agmatine + H2O <=> N-Carbamoylputrescine + Ammonia (R01416, EC 3.5.3.12). Catalysed by agmatine deiminase: TERTU_1870.
  N-Carbamoylputrescine <=> Putrescine. N-Carbamoylputrescine + H2O <=> Putrescine + CO2 + Ammonia (R01152, EC 3.5.1.53). Catalysed by N-carbamoylputrescine amidase: TERTU_1871.
  Putrescine <=> N-Acetylputrescine. Acetyl-CoA + Putrescine <=> CoA + N-Acetylputrescine (R01154, EC 2.3.1.57). Catalysed by diamine N-acetyltransferase: TERTU_3861.
  Carboxyspermidine <=> Spermidine. Carboxyspermidine <=> Spermidine + CO2 (R09081, EC 4.1.1.96). Catalysed by carboxynorspermidine decarboxylase: nspC.
  Agmatine <=> N1-[(S)-3-amino-3-carboxypropyl]agmatine. N1-[(S)-3-amino-3-carboxypropyl]agmatine + NADP+ + H2O <=> Agmatine + L-Aspartate 4-semialdehyde + NADPH + H+ (R13291, EC 1.5.1.55). Catalysed by carboxyaminopropylagmatine dehydrogenase: lys1 (TERTU_1609).
  N1-[(S)-3-amino-3-carboxypropyl]agmatine <=> N1-(3-Aminopropyl)agmatine. N1-[(S)-3-amino-3-carboxypropyl]agmatine <=> N1-(3-Aminopropyl)agmatine + CO2 (R13284, EC 4.1.1.127). Catalysed by carboxyaminopropylagmatine decarboxylase: nspC.
  L-Noradrenaline <=> 3,4-Dihydroxymandelaldehyde. L-Noradrenaline + H2O + Oxygen <=> 3,4-Dihydroxymandelaldehyde + Ammonia + Hydrogen peroxide (R02532, EC 1.4.3.4). Catalysed by monoamine oxidase: TERTU_3532.
  3,4-Dihydroxymandelaldehyde <=> L-Adrenaline. L-Adrenaline + H2O + Oxygen <=> 3,4-Dihydroxymandelaldehyde + Methylamine + Hydrogen peroxide (R02919, EC 1.4.3.4). Catalysed by monoamine oxidase: TERTU_3532.
  L-Metanephrine <=> 3-Methoxy-4-hydroxyphenylglycolaldehyde. L-Metanephrine + H2O + Oxygen <=> 3-Methoxy-4-hydroxyphenylglycolaldehyde + Hydrogen peroxide + Methylamine (R04894, EC 1.4.3.4). Catalysed by monoamine oxidase: TERTU_3532.
  3,4-Dihydroxymandelaldehyde <=> 3,4-Dihydroxyphenylethyleneglycol. 3,4-Dihydroxyphenylethyleneglycol + NAD+ <=> 3,4-Dihydroxymandelaldehyde + NADH + H+ (R04880, EC 1.1.1.1). Catalysed by S-(hydroxymethyl)glutathione dehydrogenase / alcohol dehydrogenase: TERTU_0454.
  L-Normetanephrine <=> 3-Methoxy-4-hydroxyphenylglycolaldehyde. L-Normetanephrine + H2O + Oxygen <=> 3-Methoxy-4-hydroxyphenylglycolaldehyde + Ammonia + Hydrogen peroxide (R04893, EC 1.4.3.4). Catalysed by monoamine oxidase: TERTU_3532.
  Creatinine <=> N-Methylhydantoin. Creatinine + H2O <=> N-Methylhydantoin + Ammonia (R02922, EC 3.5.4.21). Catalysed by cytosine/creatinine deaminase: TERTU_4000.
  3'-Phosphoadenylyl sulfate <=> Adenylyl sulfate. 3'-Phosphoadenylyl sulfate + H2O <=> Adenylyl sulfate + Orthophosphate (R00508, EC 3.1.3.7). Catalysed by 3'(2'), 5'-bisphosphate nucleotidase: cysQ_1 (TERTU_0243), cysQ_2 (TERTU_4321).
  Arabinan <=> L-Arabinose. Arabinan + H2O <=> Arabinan + L-Arabinose (R01762, EC 3.2.1.55). Catalysed by alpha-L-arabinofuranosidase: TERTU_0768.
  Lactose <=> alpha-D-Glucose + D-Galactose. Lactose + H2O <=> alpha-D-Glucose + D-Galactose (R01678, EC 3.2.1.23). Catalysed by beta-galactosidase: TERTU_0676.
  Raffinose <=> Sucrose. Raffinose + H2O <=> D-Galactose + Sucrose (R01103, EC 3.2.1.22). Catalysed by alpha-galactosidase: TERTU_4091.
  Melibiose <=> D-Glucose. Melibiose + H2O <=> D-Galactose + D-Glucose (R01101, EC 3.2.1.22). Catalysed by alpha-galactosidase: TERTU_4091.
  D-Gal alpha 1->6D-Gal alpha 1->6D-Glucose <=> D-Galactose. D-Gal alpha 1->6D-Gal alpha 1->6D-Glucose + H2O <=> D-Galactose + Melibiose (R05549, EC 3.2.1.22). Catalysed by alpha-galactosidase: TERTU_4091.
  Raffinose <=> Stachyose. Stachyose + H2O <=> Raffinose + D-Galactose (R03634, EC 3.2.1.22). Catalysed by alpha-galactosidase: TERTU_4091.
  sn-Glycerol 3-phosphate <=> Glycerone phosphate. sn-Glycerol 3-phosphate + NAD+ <=> Glycerone phosphate + NADH + H+ (R00842, EC 1.1.1.94). Catalysed by glycerol-3-phosphate dehydrogenase (NAD(P)+): TERTU_2515.
  sn-Glycerol 3-phosphate <=> Glycerone phosphate. sn-Glycerol 3-phosphate + NADP+ <=> Glycerone phosphate + NADPH + H+ (R00844, EC 1.1.1.94). Catalysed by glycerol-3-phosphate dehydrogenase (NAD(P)+): TERTU_2515.
  sn-Glycerol 3-phosphate <=> Glycerone phosphate. sn-Glycerol 3-phosphate + FAD <=> Glycerone phosphate + FADH2 (R00848, EC 1.1.5.3). Catalysed by glycerol-3-phosphate dehydrogenase: TERTU_1699; glycerol-3-phosphate dehydrogenase subunit C: TERTU_1566.
  1,2-Diacyl-sn-glycerol <=> Phosphatidate. ATP + 1,2-Diacyl-sn-glycerol <=> ADP + Phosphatidate (R02240, EC 2.7.1.107). Catalysed by diacylglycerol kinase (ATP): TERTU_2873.
  N-Acetyl-D-glucosamine 6-phosphate <=> D-Glucosamine 6-phosphate. N-Acetyl-D-glucosamine 6-phosphate + H2O <=> D-Glucosamine 6-phosphate + Acetate (R02059, EC 3.5.1.25). Catalysed by N-acetylglucosamine-6-phosphate deacetylase: nagA (TERTU_0814).
  1-Aminocyclopropane-1-carboxylate <=> 2-Oxobutanoate. 1-Aminocyclopropane-1-carboxylate + H2O <=> 2-Oxobutanoate + Ammonia (R00997, EC 3.5.99.7). Catalysed by 1-aminocyclopropane-1-carboxylate deaminase: TERTU_2447.
  Phytic acid <=> D-myo-Inositol 1,2,4,5,6-pentakisphosphate. Phytic acid + H2O <=> D-myo-Inositol 1,2,4,5,6-pentakisphosphate + Orthophosphate (R03371, EC 3.1.3.8). Catalysed by 3-phytase: TERTU_4617.
  Lactosylceramide <=> Globotriaosylceramide. H2O + Globotriaosylceramide <=> D-Galactose + Lactosylceramide (R05961, EC 3.2.1.22). Catalysed by alpha-galactosidase: TERTU_4091.
  Globotriaosylceramide <=> Globoside. H2O + Globoside <=> N-Acetyl-D-galactosamine + Globotriaosylceramide (R05963, EC 3.2.1.52). Catalysed by hexosaminidase: TERTU_0811.
  GM3 <=> GM2. GM2 + H2O <=> GM3 + N-Acetyl-D-galactosamine (R06004, EC 3.2.1.52). Catalysed by hexosaminidase: TERTU_0811.
  Pectate <=> 4-(4-Deoxy-alpha-D-gluc-4-enuronosyl)-D-galacturonate. Pectate <=> 4-(4-Deoxy-alpha-D-gluc-4-enuronosyl)-D-galacturonate + Pectate (R02361, EC 4.2.2.2). Catalysed by pectate lyase: TERTU_0130, TERTU_1483.
  5-Dehydro-4-deoxy-D-glucuronate <=> (4S)-4,6-Dihydroxy-2,5-dioxohexanoate (R04383, EC 5.3.1.17). Catalysed by 4-deoxy-L-threo-5-hexosulose-uronate ketol-isomerase: TERTU_1487.
  Ethanolamine <=> Acetaldehyde. Ethanolamine <=> Acetaldehyde + Ammonia (R00749, EC 4.3.1.7). Catalysed by ethanolamine ammonia-lyase large subunit: eutB (TERTU_0301); ethanolamine ammonia-lyase small subunit: eutC (TERTU_0300).
  CDP-diacylglycerol <=> Phosphatidylglycerophosphate. CDP-diacylglycerol + sn-Glycerol 3-phosphate <=> CMP + Phosphatidylglycerophosphate (R01801, EC 2.7.8.5). Catalysed by CDP-diacylglycerol---glycerol-3-phosphate 3-phosphatidyltransferase: pgsA (TERTU_2406).
  Phosphatidylglycerophosphate <=> Phosphatidylglycerol. Phosphatidylglycerophosphate + H2O <=> Phosphatidylglycerol + Orthophosphate (R02029, EC 3.1.3.27). Catalysed by phosphatidylglycerophosphatase A: pgpA (TERTU_3698).
  Cardiolipin <=> Phosphatidylglycerol. 2 Phosphatidylglycerol <=> Cardiolipin + Glycerol (R07390, EC 2.7.8.-). Catalysed by cardiolipin synthase A/B: TERTU_4080, TERTU_4281.
  D-Glucose 6-phosphate <=> D-Glucose. ATP + D-Glucose <=> ADP + D-Glucose 6-phosphate (R00299, EC 2.7.1.2). Catalysed by glucokinase: glk.
  D-Glucose 6-phosphate <=> D-Fructose 6-phosphate (R00771, EC 5.3.1.9). Catalysed by glucose-6-phosphate isomerase: pgi.
  Lactosylceramide <=> Glucosylceramide. Lactosylceramide + H2O <=> Glucosylceramide + D-Galactose (R03355, EC 3.2.1.23). Catalysed by beta-galactosidase: TERTU_0676.
  Lactosylceramide sulfate <=> Gangliotriaosylceramide-II3 sulfate. Gangliotriaosylceramide-II3 sulfate + H2O <=> Lactosylceramide sulfate + N-Acetyl-D-galactosamine (R12963, EC 3.2.1.52). Catalysed by hexosaminidase: TERTU_0811.
  Glutathione <=> Cys-Gly. Glutathione + H2O <=> Cys-Gly + L-Glutamate (R00494, EC 3.4.19.13). Catalysed by gamma-glutamyltranspeptidase / glutathione hydrolase: TERTU_1279, ggt (TERTU_2789).
  Cys-Gly <=> Glycine + L-Cysteine. Cys-Gly + H2O <=> L-Cysteine + Glycine (R00899, EC 3.4.11.1, 3.4.11.2). Catalysed by leucyl aminopeptidase: pepA (TERTU_2717); aminopeptidase N: pepN_1 (TERTU_2440), pepN_2 (TERTU_2955).
  Glutathione <=> (5-L-Glutamyl)-L-amino acid. Glutathione + L-Amino acid <=> Cys-Gly + (5-L-Glutamyl)-L-amino acid (R01262, EC 2.3.2.2). Catalysed by gamma-glutamyltranspeptidase / glutathione hydrolase: TERTU_1279, ggt.
  Glutathione <=> R-S-Glutathione. RX + Glutathione <=> Halide + R-S-Glutathione (R03522, EC 2.5.1.18). Catalysed by glutathione S-transferase: TERTU_0071, TERTU_0159, TERTU_0482, TERTU_1471, TERTU_1548, TERTU_4695.
  R-S-Glutathione <=> R-S-Cysteinylglycine. R-S-Glutathione + H2O <=> R-S-Cysteinylglycine + L-Glutamate (R03916, EC 2.3.2.2). Catalysed by gamma-glutamyltranspeptidase / glutathione hydrolase: TERTU_1279, ggt.
  R-S-Cysteinylglycine <=> S-Substituted L-cysteine. R-S-Cysteinylglycine + H2O <=> S-Substituted L-cysteine + Glycine (R04951, EC 3.4.11.1, 3.4.11.2). Catalysed by leucyl aminopeptidase: pepA; aminopeptidase N: pepN_1, pepN_2.
  Glutathione disulfide <=> Glutathione. 2 Glutathione + NADP+ <=> Glutathione disulfide + NADPH + H+ (R00115, EC 1.8.1.7). Catalysed by glutathione reductase (NADPH): TERTU_1975.
  Glutathione disulfide <=> Glutathione. Hydrogen peroxide + 2 Glutathione <=> Glutathione disulfide + 2 H2O (R00274, EC 1.11.1.9). Catalysed by glutathione peroxidase: TERTU_0445, TERTU_2639.
  L-Fucose <=> L-Fucono-1,5-lactone. L-Fucose + NAD+ <=> L-Fucono-1,5-lactone + NADH + H+ (R08926, EC 1.1.1.122). Catalysed by D-threo-aldose 1-dehydrogenase: TERTU_1494.
  Peptide <=> L-Proline. Peptide + H2O <=> L-Proline + Peptide (R00135, EC 3.4.11.5). Catalysed by proline iminopeptidase: pip (TERTU_3200).
  4-Hydroxy-2-oxoglutarate <=> Glyoxylate. 4-Hydroxy-2-oxoglutarate <=> Pyruvate + Glyoxylate (R00470, EC 4.1.3.42). Catalysed by 2-dehydro-3-deoxyphosphogluconate aldolase / (4S)-4-hydroxy-2-oxoglutarate aldolase: TERTU_0896.
  L-Asparagine <=> L-Aspartate. L-Asparagine + H2O <=> L-Aspartate + Ammonia (R00485, EC 3.5.1.1). Catalysed by L-asparaginase: TERTU_1286.
  Formamide <=> Ammonia. Formamide + H2O <=> Formate + Ammonia (R00524, EC 3.5.1.49). Catalysed by formamidase: TERTU_4262.
  Nitrile <=> Ammonia. Nitrile + 2 H2O <=> Carboxylate + Ammonia (R00540, EC 3.5.5.1). Catalysed by nitrilase: TERTU_4234.
  L-Asparagine <=> L-Aspartate. ATP + L-Aspartate + L-Glutamine + H2O <=> AMP + Diphosphate + L-Asparagine + L-Glutamate (R00578, EC 6.3.5.4). Catalysed by asparagine synthase (glutamine-hydrolysing): asnB (TERTU_4301).
  ITP <=> IMP. ITP + H2O <=> IMP + Diphosphate (R00720, EC 3.6.1.66). Catalysed by XTP/dITP diphosphohydrolase: rdgB; nucleoside triphosphate diphosphatase: TERTU_1194.
  ITP <=> IDP. ATP + IDP <=> ADP + ITP (R00722, EC 2.7.4.6). Catalysed by nucleoside-diphosphate kinase: TERTU_2637.
  Ethanol <=> Acetaldehyde. Ethanol + NAD+ <=> Acetaldehyde + NADH + H+ (R00754, EC 1.1.1.1). Catalysed by S-(hydroxymethyl)glutathione dehydrogenase / alcohol dehydrogenase: TERTU_0454.
  ADP-ribose <=> D-Ribose 5-phosphate. ADP-ribose + H2O <=> AMP + D-Ribose 5-phosphate (R01054, EC 3.6.1.13, 3.6.1.-). Catalysed by ADP-ribose diphosphatase: TERTU_0726, TERTU_3923; ADP compounds hydrolase: TERTU_0242.
  Butanal <=> Butanoyl-CoA. Butanal + CoA + NAD+ <=> Butanoyl-CoA + NADH + H+ (R01172, EC 1.2.1.10, 1.2.1.87). Catalysed by acetaldehyde dehydrogenase: TERTU_0505; acetaldehyde/propanal dehydrogenase: TERTU_1282.
  5-Methylcytosine <=> Thymine. 5-Methylcytosine + H2O <=> Thymine + Ammonia (R01411, EC 3.5.4.1). Catalysed by cytosine/creatinine deaminase: TERTU_4000.
  1,4-beta-D-Xylan <=> D-Xylose. D-Xylose + 1,4-beta-D-Xylan <=> 1,4-beta-D-Xylan + H2O (R01433, EC 3.2.1.37). Catalysed by xylan 1,4-beta-xylosidase: TERTU_2313, TERTU_2329, TERTU_4675; xylan 1,4-beta-xylosidase: TERTU_3253.
  D-Xylose <=> D-Xylulose (R01432, EC 5.3.1.5). Catalysed by xylose isomerase: xylA.
  Cob(I)alamin <=> Cobamide coenzyme. ATP + Cob(I)alamin <=> Triphosphate + Cobamide coenzyme (R01492, EC 2.5.1.17). Catalysed by cob(I)alamin adenosyltransferase: cobO.
  Deoxycytidine <=> dCMP. dCMP + H2O <=> Deoxycytidine + Orthophosphate (R01664, EC 3.1.3.5, 3.1.3.89). Catalysed by 5'-nucleotidase: TERTU_1740; 5'-deoxynucleotidase: TERTU_3534; 5'-nucleotidase / UDP-sugar diphosphatase: TERTU_0316.
  Pyridoxal <=> Pyridoxamine. Pyridoxamine + H2O + Oxygen <=> Pyridoxal + Ammonia + Hydrogen peroxide (R01710, EC 1.4.3.5). Catalysed by pyridoxamine 5'-phosphate oxidase: pdxH.
  Pyridoxal <=> Pyridoxine. Pyridoxine + Oxygen <=> Pyridoxal + Hydrogen peroxide (R01711, EC 1.4.3.5). Catalysed by pyridoxamine 5'-phosphate oxidase: pdxH.
  (R)-S-Lactoylglutathione <=> (R)-Lactate. (R)-S-Lactoylglutathione + H2O <=> Glutathione + (R)-Lactate (R01736, EC 3.1.2.6). Catalysed by hydroxyacylglutathione hydrolase: gloB (TERTU_2109), TERTU_3956.
  O-Acetyl-L-homoserine <=> L-Homoserine. Acetyl-CoA + L-Homoserine <=> CoA + O-Acetyl-L-homoserine (R01776, EC 2.3.1.31). Catalysed by homoserine O-acetyltransferase/O-succinyltransferase: metX.
  D-Glucosamine <=> D-Glucosamine 6-phosphate. ATP + D-Glucosamine <=> ADP + D-Glucosamine 6-phosphate (R01961, EC 2.7.1.8). Catalysed by glucosamine kinase: TERTU_0810.
  N-Methylhistamine <=> Methylimidazole acetaldehyde. N-Methylhistamine + H2O + Oxygen <=> Methylimidazole acetaldehyde + Ammonia + Hydrogen peroxide (R04674, EC 1.4.3.4). Catalysed by monoamine oxidase: TERTU_3532.
  Nicotinamide-beta-riboside <=> Nicotinamide D-ribonucleotide. Nicotinamide D-ribonucleotide + H2O <=> Nicotinamide-beta-riboside + Orthophosphate (R02323, EC 3.1.3.5). Catalysed by 5'-nucleotidase: TERTU_1740; 5'-nucleotidase / UDP-sugar diphosphatase: TERTU_0316.
  Nicotinamide D-ribonucleotide <=> NAD+. NAD+ + H2O <=> AMP + Nicotinamide D-ribonucleotide (R00103, EC 3.6.1.22, 3.6.1.9). Catalysed by NAD+ diphosphatase: TERTU_2115; nucleoside triphosphate diphosphatase: TERTU_1194.
  Nicotinamide D-ribonucleotide <=> NAD+. ATP + Nicotinamide D-ribonucleotide <=> Diphosphate + NAD+ (R00137, EC 2.7.7.18). Catalysed by nicotinate-nucleotide adenylyltransferase: TERTU_0383.
  Nicotinamide D-ribonucleotide <=> Nicotinate D-ribonucleotide. Nicotinamide D-ribonucleotide + H2O <=> Nicotinate D-ribonucleotide + Ammonia (R02322, EC 3.5.1.42). Catalysed by nicotinamide-nucleotide amidase: TERTU_2824.
  Deoxyuridine <=> dUMP. dUMP + H2O <=> Deoxyuridine + Orthophosphate (R02102, EC 3.1.3.5, 3.1.3.89). Catalysed by 5'-nucleotidase: TERTU_1740; 5'-deoxynucleotidase: TERTU_3534; 5'-nucleotidase / UDP-sugar diphosphatase: TERTU_0316.
  (R)-S-Lactoylglutathione <=> Methylglyoxal. (R)-S-Lactoylglutathione <=> Glutathione + Methylglyoxal (R02530, EC 4.4.1.5). Catalysed by lactoylglutathione lyase: gloA (TERTU_2980).
  beta-D-Fructose 6-phosphate <=> alpha-D-Glucose 6-phosphate. alpha-D-Glucose 6-phosphate <=> beta-D-Fructose 6-phosphate (R02740, EC 5.3.1.9). Catalysed by glucose-6-phosphate isomerase: pgi.
  3-Oxoacyl-[acyl-carrier protein] <=> (3R)-3-Hydroxyacyl-[acyl-carrier protein]. (3R)-3-Hydroxyacyl-[acyl-carrier protein] + NADP+ <=> 3-Oxoacyl-[acyl-carrier protein] + NADPH + H+ (R02767, EC 1.1.1.100). Catalysed by 3-oxoacyl-[acyl-carrier protein] reductase: fabG, TERTU_3288.
  (3R)-3-Hydroxyacyl-[acyl-carrier protein] <=> trans-2,3-Dehydroacyl-[acyl-carrier protein]. (3R)-3-Hydroxyacyl-[acyl-carrier protein] <=> trans-2,3-Dehydroacyl-[acyl-carrier protein] + H2O (R10208, EC 4.2.1.59). Catalysed by 3-hydroxyacyl-[acyl-carrier protein] dehydratase / trans-2-decenoyl-[acyl-carrier protein] isomerase: fabA; 3-hydroxyacyl-[acyl-carrier-protein] dehydratase: fabZ, TERTU_3274.
  UDP-N-acetylmuramoyl-L-alanine <=> UDP-N-acetylmuramoyl-L-alanyl-D-glutamate. ATP + UDP-N-acetylmuramoyl-L-alanine + D-Glutamate <=> ADP + Orthophosphate + UDP-N-acetylmuramoyl-L-alanyl-D-glutamate (R02783, EC 6.3.2.9). Catalysed by UDP-N-acetylmuramoylalanine--D-glutamate ligase: murD (TERTU_3051).
  UDP-N-acetylmuramoyl-L-alanyl-gamma-D-glutamyl-L-lysine <=> UDPMurNAc(oyl-L-Ala-D-gamma-Glu-L-Lys-D-Ala-D-Ala). ATP + UDP-N-acetylmuramoyl-L-alanyl-gamma-D-glutamyl-L-lysine + D-Alanyl-D-alanine <=> ADP + Orthophosphate + UDPMurNAc(oyl-L-Ala-D-gamma-Glu-L-Lys-D-Ala-D-Ala) (R04573, EC 6.3.2.10). Catalysed by UDP-N-acetylmuramoyl-tripeptide--D-alanyl-D-alanine ligase: TERTU_3053.
  UDPMurNAc(oyl-L-Ala-D-gamma-Glu-L-Lys-D-Ala-D-Ala) <=> MurAc(oyl-L-Ala-D-gamma-Glu-L-Lys-D-Ala-D-Ala)-diphospho-undecaprenol. UDPMurNAc(oyl-L-Ala-D-gamma-Glu-L-Lys-D-Ala-D-Ala) + di-trans,poly-cis-Undecaprenyl phosphate <=> UMP + MurAc(oyl-L-Ala-D-gamma-Glu-L-Lys-D-Ala-D-Ala)-diphospho-undecaprenol (R05629, EC 2.7.8.13). Catalysed by phospho-N-acetylmuramoyl-pentapeptide-transferase: mraY.
  MurAc(oyl-L-Ala-D-gamma-Glu-L-Lys-D-Ala-D-Ala)-diphospho-undecaprenol <=> Undecaprenyl-diphospho-N-acetylmuramoyl-(N-acetylglucosamine)-L-alanyl-gamma-D-glutamyl-L-lysyl-D-alanyl-D-alanine. MurAc(oyl-L-Ala-D-gamma-Glu-L-Lys-D-Ala-D-Ala)-diphospho-undecaprenol + UDP-N-acetyl-alpha-D-glucosamine <=> Undecaprenyl-diphospho-N-acetylmuramoyl-(N-acetylglucosamine)-L-alanyl-gamma-D-glutamyl-L-lysyl-D-alanyl-D-alanine + UDP (R05662, EC 2.4.1.227). Catalysed by UDP-N-acetylglucosamine--N-acetylmuramyl-(pentapeptide) pyrophosphoryl-undecaprenol N-acetylglucosamine transferase: murG.
  XTP <=> Xanthosine 5'-phosphate. XTP + H2O <=> Xanthosine 5'-phosphate + Diphosphate (R02720, EC 3.6.1.66). Catalysed by XTP/dITP diphosphohydrolase: rdgB.
  5-Hydroxyindoleacetaldehyde <=> Serotonin. Serotonin + H2O + Oxygen <=> 5-Hydroxyindoleacetaldehyde + Ammonia + Hydrogen peroxide (R02908, EC 1.4.3.4). Catalysed by monoamine oxidase: TERTU_3532.
  Pantetheine <=> Pantetheine 4'-phosphate. ATP + Pantetheine <=> ADP + Pantetheine 4'-phosphate (R02971, EC 2.7.1.33). Catalysed by type III pantothenate kinase: coaX.
  3-Mercaptolactate <=> Mercaptopyruvate. 3-Mercaptolactate + NAD+ <=> Mercaptopyruvate + NADH + H+ (R03104, EC 1.1.1.27). Catalysed by L-lactate dehydrogenase: TERTU_0352.
  UDP-N-acetylmuramoyl-L-alanine <=> UDP-N-acetylmuramate. ATP + UDP-N-acetylmuramate + L-Alanine <=> ADP + Orthophosphate + UDP-N-acetylmuramoyl-L-alanine (R03193, EC 6.3.2.8). Catalysed by UDP-N-acetylmuramate--alanine ligase: murC (TERTU_3048).
  2',3'-Cyclic AMP <=> 3'-AMP. 2',3'-Cyclic AMP + H2O <=> 3'-AMP (R03537, EC 3.1.4.16). Catalysed by 2',3'-cyclic-nucleotide 2'-phosphodiesterase / 3'-nucleotidase: TERTU_3607.
  3'-AMP <=> Adenosine. 3'-AMP + H2O <=> Adenosine + Orthophosphate (R01562, EC 3.1.3.6). Catalysed by 2',3'-cyclic-nucleotide 2'-phosphodiesterase / 3'-nucleotidase: TERTU_3607.
  2',3'-Cyclic UMP <=> 3'-UMP. 2',3'-Cyclic UMP + H2O <=> 3'-UMP (R03538, EC 3.1.4.16). Catalysed by 2',3'-cyclic-nucleotide 2'-phosphodiesterase / 3'-nucleotidase: TERTU_3607.
  3'-UMP <=> Uridine. 3'-UMP + H2O <=> Uridine + Orthophosphate (R01877, EC 3.1.3.6). Catalysed by 2',3'-cyclic-nucleotide 2'-phosphodiesterase / 3'-nucleotidase: TERTU_3607.
  Cyanate <=> Carbamate. Cyanate + H+ + HCO3- <=> CO2 + Carbamate (R03546, EC 4.2.1.104). Catalysed by cyanate lyase: cynS (TERTU_4160).
  Carbamate <=> Carbamoyl phosphate. ATP + Carbamate <=> ADP + Carbamoyl phosphate (R01395, EC 6.3.5.5). Catalysed by carbamoyl-phosphate synthase large subunit: carB; carbamoyl-phosphate synthase small subunit: carA.
  L-Selenocysteine <=> L-Alanine + Hydrogen selenide. L-Selenocysteine + Reduced acceptor <=> Hydrogen selenide + L-Alanine + Acceptor (R03599, EC 4.4.1.16). Catalysed by cysteine desulfurase / selenocysteine lyase: sufS (TERTU_2644).
  Hydrogen selenide <=> Selenophosphoric acid. ATP + Hydrogen selenide + H2O <=> AMP + Selenophosphoric acid + Orthophosphate (R03595, EC 2.7.9.3). Catalysed by selenide, water dikinase: selD (TERTU_3402).
  Glutaminyl-tRNA <=> L-Glutamine. ATP + L-Glutamine + tRNA(Gln) <=> AMP + Diphosphate + Glutaminyl-tRNA (R03652, EC 6.1.1.18). Catalysed by glutaminyl-tRNA synthetase: glnS (TERTU_1907).
  Aminoacetone <=> Methylglyoxal. Aminoacetone + H2O + Oxygen <=> Methylglyoxal + Ammonia + Hydrogen peroxide (R02529, EC 1.4.3.4). Catalysed by monoamine oxidase: TERTU_3532.
  Phylloquinone <=> Phylloquinol. Phylloquinone + NADH + H+ <=> Phylloquinol + NAD+ (R03816, EC 1.6.5.2). Catalysed by NAD(P)H dehydrogenase (quinone): wrbA.
  Glutaminyl-tRNA <=> L-Glutamyl-tRNA(Gln). Glutaminyl-tRNA + L-Glutamate + Orthophosphate + ADP <=> L-Glutamyl-tRNA(Gln) + L-Glutamine + ATP + H2O (R03905, EC 6.3.5.7). Catalysed by aspartyl-tRNA(Asn)/glutamyl-tRNA(Gln) amidotransferase subunit A: TERTU_3836; aspartyl-tRNA(Asn)/glutamyl-tRNA(Gln) amidotransferase subunit B: TERTU_3837; aspartyl-tRNA(Asn)/glutamyl-tRNA(Gln) amidotransferase subunit C: gatC (TERTU_3835).
  2',3'-Cyclic CMP <=> 3'-CMP. 2',3'-Cyclic CMP + H2O <=> 3'-CMP (R03929, EC 3.1.4.16). Catalysed by 2',3'-cyclic-nucleotide 2'-phosphodiesterase / 3'-nucleotidase: TERTU_3607.
  3'-CMP <=> Cytidine. 3'-CMP + H2O <=> Cytidine + Orthophosphate (R02370, EC 3.1.3.6). Catalysed by 2',3'-cyclic-nucleotide 2'-phosphodiesterase / 3'-nucleotidase: TERTU_3607.
  3-Hydroxyisovaleryl-CoA <=> 3-Methylcrotonyl-CoA. 3-Hydroxyisovaleryl-CoA <=> 3-Methylcrotonyl-CoA + H2O (R04137, EC 4.2.1.17). Catalysed by 3-hydroxyacyl-CoA dehydrogenase / enoyl-CoA hydratase / 3-hydroxybutyryl-CoA epimerase / enoyl-CoA isomerase: fadB.
  Globoside <=> alpha-D-Galactosyl-(1->4)-beta-D-galactosyl-(1->4)-beta-D-glucosyl-(1<->1)-ceramide. alpha-D-Galactosyl-(1->4)-beta-D-galactosyl-(1->4)-beta-D-glucosyl-(1<->1)-ceramide + N-Acetyl-D-galactosamine <=> Globoside + H2O (R04184, EC 3.2.1.52). Catalysed by hexosaminidase: TERTU_0811.
  alpha-D-Galactosyl-(1->4)-beta-D-galactosyl-(1->4)-beta-D-glucosyl-(1<->1)-ceramide <=> Lactosylceramide. alpha-D-Galactosyl-(1->4)-beta-D-galactosyl-(1->4)-beta-D-glucosyl-(1<->1)-ceramide + H2O <=> D-Galactose + Lactosylceramide (R03618, EC 3.2.1.22). Catalysed by alpha-galactosidase: TERTU_4091.
  (2S,3S)-3-Hydroxy-2-methylbutanoyl-CoA <=> 2-Methylacetoacetyl-CoA. (2S,3S)-3-Hydroxy-2-methylbutanoyl-CoA + NAD+ <=> 2-Methylacetoacetyl-CoA + NADH + H+ (R04203, EC 1.1.1.35). Catalysed by 3-hydroxyacyl-CoA dehydrogenase / enoyl-CoA hydratase / 3-hydroxybutyryl-CoA epimerase / enoyl-CoA isomerase: fadB.
  (2S,3S)-3-Hydroxy-2-methylbutanoyl-CoA <=> 2-Methylbut-2-enoyl-CoA. (2S,3S)-3-Hydroxy-2-methylbutanoyl-CoA <=> 2-Methylbut-2-enoyl-CoA + H2O (R04204, EC 4.2.1.17). Catalysed by 3-hydroxyacyl-CoA dehydrogenase / enoyl-CoA hydratase / 3-hydroxybutyryl-CoA epimerase / enoyl-CoA isomerase: fadB.
  N-Acetyl-D-galactosaminyl-(N-acetylneuraminyl)-D-galactosyl-D-glucosylceramide <=> GM3. N-Acetyl-D-galactosaminyl-(N-acetylneuraminyl)-D-galactosyl-D-glucosylceramide + H2O <=> GM3 + N-Acetyl-D-galactosamine (R04586, EC 3.2.1.52). Catalysed by hexosaminidase: TERTU_0811.
  5-Hydroxykynurenamine <=> 4,6-Dihydroxyquinoline. 5-Hydroxykynurenamine + H2O + Oxygen <=> 4,6-Dihydroxyquinoline + Ammonia + Hydrogen peroxide + H2O (R04908, EC 1.4.3.4). Catalysed by monoamine oxidase: TERTU_3532.
  Selenohomocysteine <=> L-Selenomethionine. Selenohomocysteine + 5-Methyltetrahydropteroyltri-L-glutamate <=> L-Selenomethionine + Tetrahydropteroyltri-L-glutamate (R09365, EC 2.1.1.13, 2.1.1.14). Catalysed by 5-methyltetrahydrofolate--homocysteine methyltransferase: metH; 5-methyltetrahydropteroyltriglutamate--homocysteine methyltransferase: metE.
  L-Selenomethionine <=> Selenomethionyl-tRNA(Met). ATP + L-Selenomethionine + tRNA(Met) <=> AMP + Diphosphate + Selenomethionyl-tRNA(Met) (R04773, EC 6.1.1.10). Catalysed by methionyl-tRNA synthetase: metG (TERTU_2971).
  GA2 <=> Lactosylceramide. GA2 + H2O <=> Lactosylceramide + N-Acetyl-D-galactosamine (R03492, EC 3.2.1.52). Catalysed by hexosaminidase: TERTU_0811.
  2',3'-Cyclic GMP <=> Guanosine 3'-phosphate. 2',3'-Cyclic GMP + H2O <=> Guanosine 3'-phosphate (R05135, EC 3.1.4.16). Catalysed by 2',3'-cyclic-nucleotide 2'-phosphodiesterase / 3'-nucleotidase: TERTU_3607.
  Guanosine 3'-phosphate <=> Guanosine. Guanosine 3'-phosphate + H2O <=> Guanosine + Orthophosphate (R02148, EC 3.1.3.6). Catalysed by 2',3'-cyclic-nucleotide 2'-phosphodiesterase / 3'-nucleotidase: TERTU_3607.
  trans-3-Chloroallyl aldehyde <=> trans-3-Chloro-2-propene-1-ol. trans-3-Chloro-2-propene-1-ol + NAD+ <=> trans-3-Chloroallyl aldehyde + NADH + H+ (R05233, EC 1.1.1.1). Catalysed by S-(hydroxymethyl)glutathione dehydrogenase / alcohol dehydrogenase: TERTU_0454.
  cis-3-Chloroallyl aldehyde <=> cis-3-Chloro-2-propene-1-ol. cis-3-Chloro-2-propene-1-ol + NAD+ <=> cis-3-Chloroallyl aldehyde + NADH + H+ (R05234, EC 1.1.1.1). Catalysed by S-(hydroxymethyl)glutathione dehydrogenase / alcohol dehydrogenase: TERTU_0454.
  1-Carboxybiuret <=> Urea-1,3-dicarboxylate. 1-Carboxybiuret + H2O <=> Urea-1,3-dicarboxylate + Ammonia (R12333, EC 3.5.1.131). Catalysed by 1-carboxybiuret hydrolase: TERTU_2008.
  L-Allothreonine <=> Glycine. L-Allothreonine <=> Glycine + Acetaldehyde (R06171, EC 4.1.2.48). Catalysed by threonine aldolase: ltaE.
  Linamarin <=> Acetone cyanohydrin. Linamarin + H2O <=> Acetone cyanohydrin + beta-D-Glucose (R10040, EC 3.2.1.21). Catalysed by beta-glucosidase: TERTU_2842, TERTU_3210, TERTU_3750, TERTU_4086.
  L-Allothreonine <=> L-2-Amino-3-oxobutanoic acid. L-Allothreonine + NADP+ <=> L-2-Amino-3-oxobutanoic acid + NADPH + H+ (R10851, EC 1.1.1.381). Catalysed by 3-hydroxy acid dehydrogenase / malonic semialdehyde reductase: TERTU_2722.
  (S)-2-Aminobutanoate <=> 2-Oxobutanoate. (S)-2-Aminobutanoate + 2-Oxoglutarate <=> 2-Oxobutanoate + L-Glutamate (R10991, EC 2.6.1.42). Catalysed by branched-chain amino acid aminotransferase: ilvE.
  (S)-2-Aminobutanoate <=> gamma-L-Glutamyl-L-2-aminobutyrate. ATP + L-Glutamate + (S)-2-Aminobutanoate <=> ADP + Orthophosphate + gamma-L-Glutamyl-L-2-aminobutyrate (R10993, EC 6.3.2.2). Catalysed by glutamate---cysteine ligase: gshA.
  gamma-L-Glutamyl-L-2-aminobutyrate <=> Ophthalmate. ATP + gamma-L-Glutamyl-L-2-aminobutyrate + Glycine <=> ADP + Orthophosphate + Ophthalmate (R10994, EC 6.3.2.3). Catalysed by glutathione synthase: gshB.
  Oxamate <=> Oxalate. Oxamate + H2O <=> Oxalate + Ammonia (R11617, EC 3.5.1.126). Catalysed by oxamate amidohydrolase: TERTU_2024.
  H. pylori KDO2-lipid IVA <=> Stearoyl-KDO2-lipid IVA. Octadecanoyl-[acyl-carrier protein] + H. pylori KDO2-lipid IVA <=> Stearoyl-KDO2-lipid IVA + Acyl-carrier protein (R12193, EC 2.3.1.-). Catalysed by Kdo2-lipid IVA lauroyltransferase/acyltransferase: TERTU_0028, TERTU_0640, lpxL.
  Acyl-[acyl-carrier protein] <=> Acyl phosphate. Acyl-[acyl-carrier protein] + Orthophosphate <=> Acyl phosphate + Acyl-carrier protein (R12240, EC 2.3.1.274). Catalysed by phosphate acyltransferase: plsX (TERTU_1717).
  Daidzin <=> Daidzein. Daidzin + H2O <=> Daidzein + beta-D-Glucose (R13051, EC 3.2.1.21). Catalysed by beta-glucosidase: TERTU_2842, TERTU_3210, TERTU_3750, TERTU_4086.
  Acyl-[acyl-carrier protein] + Malonyl-[acyl-carrier protein] <=> 3-Oxoacyl-[acyl-carrier protein] + CO2 + Acyl-carrier protein (R02768, EC 2.3.1.179, 2.3.1.41). Catalysed by 3-oxoacyl-[acyl-carrier-protein] synthase I: TERTU_0947, TERTU_3272, TERTU_4187, TERTU_4608; 3-oxoacyl-[acyl-carrier-protein] synthase II: fabF, TERTU_3289.

[Other genes on the map]
  ccoN (TERTU_2997): cytochrome c oxidase, Cbb3-type, subunit I [K00404; EC 7.1.1.9]
  ccoO (TERTU_2996): cytochrome c oxidase, Cbb3-type, subunit II [K00405]
  ccoP (TERTU_2994): cytochrome c oxidase, Cbb3-type, subunit III [K00406]
  TERTU_2995: putative Cbb3-type cytochrome c oxidase component CcoQ subunit [K00407]
  petA (TERTU_3678): ubiquinol-cytochrome c reductase, iron-sulfur subunit [K00411; EC 7.1.1.8]
  TERTU_3677: glutamyl-tRNA [K00412]
  TERTU_4034: cyd operon protein YbgT [K00424; EC 7.1.1.7]
  TERTU_2254: stearoyl-CoA 9-desaturase [K00507; EC 1.14.19.1]
  TERTU_2256: stearoyl-CoA 9-desaturase [K00507; EC 1.14.19.1]
  atpB (TERTU_4722): ATP synthase F0, A subunit [K02108]
  atpF (TERTU_4720): ATP synthase F0, B subunit [K02109]
  atpE (TERTU_4721): ATP synthase F0, C subunit [K02110]
  atpA (TERTU_4718): ATP synthase F1, alpha subunit [K02111; EC 7.1.2.2, 7.2.2.1]
  atpD (TERTU_4716): ATP synthase F1, beta subunit [K02112; EC 7.1.2.2, 7.2.2.1]
  atpH (TERTU_4719): ATP synthase F1, delta subunit [K02113]
  atpC (TERTU_4715): ATP synthase F1, epsilon subunit [K02114]
  atpG (TERTU_4717): ATP synthase F1, gamma subunit [K02115]
  TERTU_0080: cytochrome c oxidase assembly protein CtaG / Cox11 [K02258]
  ctaD (TERTU_0079): cytochrome c oxidase, subunit I [K02274; EC 7.1.1.9]
  TERTU_0078: cytochrome c oxidase, subunit II [K02275; EC 7.1.1.9]

Name of this pathway: Metabolic pathways - Teredinibacter turnerae
KEGG pathway ttu01100
